biotin biosynthesis I in Clostridium thermopalmarium
Subsystem of 179628.0 (lanl/friendlyNets), a genome-scale metabolic model of Clostridium thermopalmarium. It holds 9 reactions and 3 genes.
The model file names no subsystems; reactions are grouped by the subsystem or pathway that their identifiers have in BiGG, VMH, KEGG or MetaCyc, so a group may be only a fragment of its pathway.

1. rxn41452_c0, EC 2.1.1.197
   S-Adenosyl-L-methionine + Malonyl-acyl-carrierprotein- => S-Adenosyl-homocysteine + Malonyl-acp-methyl-ester  (cytosol)

2. 3-oxo-glutaryl-[acp] methyl ester synthase
   Malonyl-acp-methyl-ester + Malonyl-acyl-carrierprotein- <=> CO2 + ACP + 3-Ketoglutaryl-ACP-methyl-ester  (cytosol)
   Genes: WP_082787881.1

3. 3-oxo-glutaryl-[acp] methyl ester reductase, EC 1.1.1.100
   3-Ketoglutaryl-ACP-methyl-ester + NADPH + H+ <=> 3-Hydroxyglutaryl-ACP-methyl-ester + NADP  (cytosol)
   Genes: WP_061858583.1

4. RXN-11477, EC 4.2.1.59
   3-Hydroxyglutaryl-ACP-methyl-ester => Enoylglutaryl-ACP-methyl-esters + H2O  (cytosol)
   Genes: WP_061858580.1

5. RXN-11478, EC 1.3.1.10
   NADPH + H+ + Enoylglutaryl-ACP-methyl-esters => Glutaryl-ACP-methyl-esters + NADP  (cytosol)

6. RXN-11479, EC 2.3.1.41
   Malonyl-acyl-carrierprotein- + Glutaryl-ACP-methyl-esters => CO2 + ACP + 3-Ketopimeloyl-ACP-methyl-esters  (cytosol)

7. 3-oxo-pimeloyl-[acp] methyl ester reductase, EC 1.1.1.100
   3-Ketopimeloyl-ACP-methyl-esters + NADPH + H+ <=> NADP + 3-hydroxypimeloyl-ACP-methyl-esters  (cytosol)
   Genes: WP_061858583.1

8. RXN-11481, EC 4.2.1.59
   3-hydroxypimeloyl-ACP-methyl-esters => Enoylpimeloyl-ACP-methyl-esters + H2O  (cytosol)
   Genes: WP_061858580.1

9. RXN-11482, EC 1.3.1.10
   NADPH + H+ + Enoylpimeloyl-ACP-methyl-esters => NADP + O-[S-(6-methoxycarbonylhexanoyl)pantetheine-4'-phosphoryl]-L-serine(1-) residue  (cytosol)